Porphyrin and chlorophyll metabolism in an organism or community that the file does not name
Subsystem of Prevotella ruminicola (ewi-byte/CowmunityModel), a genome-scale metabolic model of an organism or community that the file does not name. It holds 23 reactions and 14 genes.
The model file names no subsystems; reactions are grouped by the subsystem or pathway that their identifiers have in BiGG, VMH, KEGG or MetaCyc, so a group may be only a fragment of its pathway.

- Heme + 2 H+ → Protoporphyrin + Fe2+ in the cytosol_0. protoheme ferro lyase protoporphyrin forming (EC 4.99.1.1), encoded by unknown gene.
- 3 O2 + 2 ProtoporphyrinogenIX ⇌ 6 H2O + 2 Protoporphyrin in the cytosol_0. Protoporphyrinogen-IX:oxygen oxidoreductase (EC 1.3.3.4), encoded by fig|81582.3.peg.889.
- Sirohydrochlorin + Fe2+ → 2 H+ + Siroheme in the cytosol_0. S-Adenosyl-L-methionine:uroporphyrin-III C-methyltransferase (EC 4.99.1.4), encoded by unknown gene.
- Hydroxymethylbilane ⇌ H2O + UroporphyrinogenIII in the cytosol_0. Hydroxymethylbilane hydro-lyase(cyclizing) (EC 4.2.1.75), encoded by fig|81582.3.peg.1255.
- 2 S-Adenosyl-L-methionine + UroporphyrinogenIII → 2 S-Adenosyl-homocysteine + H+ + Precorrin 2 in the cytosol_0. S-Adenosyl-L-methionine:uroporphyrin-III C-methyltransferase (EC 2.1.1.107), encoded by unknown gene.
- NAD + Precorrin 2 → NADH + 2 H+ + Sirohydrochlorin in the cytosol_0. S-Adenosyl-L-methionine:uroporphyrin-III C-methyltransferase (EC 1.3.1.76), encoded by unknown gene.
- 4 H+ + UroporphyrinogenIII ⇌ 4 CO2 + CoproporphyrinogenIII in the cytosol_0. Uroporphyrinogen-III carboxy-lyase (EC 4.1.1.37), encoded by fig|81582.3.peg.1470.
- 2 S-Adenosyl-L-methionine + CoproporphyrinogenIII ⇌ 2 CO2 + 2 L-Methionine + ProtoporphyrinogenIX + 2 5'-Deoxyadenosine in the cytosol_0. coproporphyrinogen III S adenosyl L methionine oxidoreductasedecarboxylating (EC 1.3.98.3, 1.3.99.22), encoded by fig|81582.3.peg.888.
- 2 H2O + 2 CO2 + ProtoporphyrinogenIX → O2 + 2 H+ + CoproporphyrinogenIII in the cytosol_0. Coproporphyrinogen:oxygen oxidoreductase(decarboxylating) (EC 1.3.3.3), encoded by unknown gene.
- Nicotinate ribonucleotide + Dimethylbenzimidazole ⇌ H+ + Niacin + alpha-Ribazole 5'-phosphate in the cytosol_0. Nicotinate nucleotide dimethylbenzimidazole phospho D ribosyltransferase (EC 2.4.2.21), encoded by fig|81582.3.peg.1577.
- H2O + alpha-Ribazole 5'-phosphate → Phosphate + alpha-Ribazole in the cytosol_0. alpha-ribazole 5-phosphate phosphatase (EC 3.1.3.73), encoded by fig|81582.3.peg.1579.
- alpha-Ribazole + Adenosylcobinamide-GDP ⇌ H+ + GMP + Calomide in the cytosol_0. Adenosylcobalamin 5'-phosphate synthase (EC 2.7.8.26), encoded by fig|81582.3.peg.1576.
- 4 H+ + UroporphyrinogenI ⇌ 4 CO2 + CoproporphyrinogenI in the cytosol_0. Uroporphyrinogen I carboxy-lyase (EC 4.1.1.37), encoded by fig|81582.3.peg.1470.
- 3 H+ + Precorrin 8 ⇌ Hydrogenobyrinate in the cytosol_0. Precorrin 8X 11,12-methylmutase (EC 5.4.1.2, 5.4.99.61), encoded by fig|81582.3.peg.1951.
- 2 H+ + Cobalt-precorrin 8 ⇌ Cobyrinate in the cytosol_0. precorrin-8X methylmutase (EC 5.4.1.2, 5.4.99.60), encoded by fig|81582.3.peg.1951.
- 2 H2O + 2 ATP + 2 L-Glutamine + Cobyrinate → 2 ADP + 2 Phosphate + 2 L-Glutamate + 2 H+ + Cob(II)yrinate diamide in the cytosol_0. cobyrinate:L-glutamine amido-ligase (ADP-forming) (EC 6.3.5.11), no gene assigned.
- ATP + L-Glutamate + tRNA-Glu → PPi + AMP + H+ + L-Glutamyl-tRNA-Glu in the cytosol_0. L-Glutamate:tRNA(Glu) ligase (AMP-forming) (EC 6.1.1.17, 6.1.1.24), encoded by fig|81582.3.peg.1196.
- H+ + L-Threonine phosphate → CO2 + (R)-1-Aminopropan-2-yl phosphate in the cytosol_0. L-threonine-O-3-phosphate carboxy-lyase (EC 4.1.1.81), encoded by fig|81582.3.peg.1495.
- ATP + (R)-1-Aminopropan-2-yl phosphate + Adenosylcobyric acid ⇌ ADP + Phosphate + H+ + Adenosyl cobinamide phosphate in the cytosol_0. adenosylcobyric acid:(R)-1-aminopropan-2-yl phosphate ligase (EC 6.3.1.10), encoded by fig|81582.3.peg.1575.
- GTP + Adenosyl cobinamide phosphate ⇌ PPi + H+ + Adenosylcobinamide-GDP in the cytosol_0. Adenosyl cobinamide phosphate guanyltransferase (EC 2.7.7.62), encoded by fig|81582.3.peg.1578.
- ATP + H+ + Cobinamide → Triphosphate + Adenosyl cobinamide in the cytosol_0. ATP:cobinamide Cobeta-adenosyltransferase (EC 2.5.1.17), encoded by unknown gene.
- ATP + 1-Aminopropan-2-ol + Adenosylcobyric acid ⇌ ADP + Phosphate + H+ + Adenosyl cobinamide in the cytosol_0. adenosylcobyric acid:(R)-1-aminopropan-2-ol ligase (ADP-forming) (EC 6.3.1.10), encoded by fig|81582.3.peg.1575.
- H2O + Pheophorbide a ⇌ CO2 + Methanol + Pyropheophorbide a in the cytosol_0. pheophorbide-a hydrolase (decarboxylating) (EC 3.1.1.82), encoded by fig|81582.3.peg.1024 or fig|81582.3.peg.761.

Genes: fig|81582.3.peg.1255, fig|81582.3.peg.1470, fig|81582.3.peg.889, fig|81582.3.peg.1577, fig|81582.3.peg.1579, fig|81582.3.peg.1951, fig|81582.3.peg.1578, fig|81582.3.peg.1576, fig|81582.3.peg.1575, fig|81582.3.peg.1495, fig|81582.3.peg.888, fig|81582.3.peg.1196, fig|81582.3.peg.1024, fig|81582.3.peg.761